One subsystem of Genome-scale model of Yarrowia lipolytica W29 (yhong075-sketch/iyali26_gem), a genome-scale metabolic model of Yarrowia lipolytica: 7 reactions and 11 genes.

reaction | equation | compartment | EC | gene rule | PMID
deoxyhypusine synthase, cytosolic/mitochondrial | H2O [cytoplasm] + spermidine [cytoplasm] + ubiquinone-9 [mitochondria] → 4-aminobutanal [cytoplasm] + trimethylenediamine [cytoplasm] + ubiquinol-9 [mitochondria] | several | 1.5.99.6, 2.5.1.46 | COBRAProtein270 [YALI1B01084g] | -
primary-amine oxidase | H2O + oxygen + trimethylenediamine + H+_p+1 → ammonium + 3-aminopropanal + hydrogen peroxide | cytoplasm | 1.4.3.- | YALI1_C25512g [YALI1C25512g] or YALI1_C31510g [YALI1C31510g] | -
aldehyde dehydrogenase (3-aminopropanal, NAD) | H2O + NAD + 3-aminopropanal → NADH + beta-alanine + H+_p+1 | cytoplasm | 1.2.1.3, 1.2.1.-, 1.2.1.19, 1.2.1.5 | YALI1_C04093g [YALI1C04093g] or YALI1_D10197g [YALI1D10197g] or COBRAProtein147 [YALI1E00588g] or YALI1_F06858g [YALI1F06858g] | -
3-aminopropanal:NAD+ oxidoreductase | H2O + NAD + 3-aminopropanal → NADH + beta-alanine + H+_p+1 | cytoplasm | 1.2.1.-, 1.2.1.19, 1.2.1.3, 1.2.1.5 | YALI1_D10197g [YALI1D10197g] or YALI1_F06858g [YALI1F06858g] or YALI1_B02194g [YALI1B02194g] or YALI1_C04093g [YALI1C04093g] or COBRAProtein147 [YALI1E00588g] or YALI1_F31215g [YALI1F31215g] | -
3-aminopropanal:NAD+ oxidoreductase | H2O + NAD + 3-aminopropanal → NADH + beta-alanine + H+_p+1 | cytoplasm | 1.2.1.-, 1.2.1.19, 1.2.1.3, 1.2.1.5 | YALI1_B02194g [YALI1B02194g] or YALI1_C04093g [YALI1C04093g] or COBRAProtein147 [YALI1E00588g] or YALI1_F31215g [YALI1F31215g] | -
L-aspartate 1-carboxy-lyase (beta-alanine-forming) | L-aspartate → CO2 + beta-alanine | cytoplasm | 4.1.1.15 | YALI1_F11827g [YALI1F11827g] or YALI1_C23902g [YALI1C23902g] | -
Spermidine:(acceptor) oxidoreductase | H2O + oxygen + spermidine → hydrogen peroxide + trimethylenediamine + 4-Aminobutyraldehyde | cytoplasm | 2.5.1.46 | COBRAProtein270 [YALI1B01084g] | -

Genes: YALI1_C04093g, YALI1_D10197g, COBRAProtein147, YALI1_F06858g, COBRAProtein270, YALI1_F11827g, YALI1_C23902g, YALI1_B02194g, YALI1_F31215g, YALI1_C25512g, YALI1_C31510g

Subsystem: beta-Alanine metabolism